Purine and Pyrimidine Biosynthesis in an organism or community that the file does not name
Subsystem of Skeletal Muscle ['T1(81436)'] (ACabbia/tissueModels-distance), a genome-scale metabolic model of an organism or community that the file does not name. It holds 10 reactions and 12 genes.
The model file names no subsystems; reactions are grouped by the subsystem or pathway that their identifiers have in BiGG, VMH, KEGG or MetaCyc, so a group may be only a fragment of its pathway.

- 10-formyltetrahydrofolate(2-) + 5-amino-1-(5-phospho-D-ribosyl)imidazole-4-carboxamide(2-) <=> 5-formamido-1-(5-phospho-D-ribosyl)imidazole-4-carboxamide(2-) + (6S)-5,6,7,8-tetrahydrofolate(2-) in the cytoplasm. phosphoribosylaminoimidazolecarboxamide formyltransferase (EC 2.1.2.3), encoded by HGNC:794.
- water + IMP(2-) <=> 5-formamido-1-(5-phospho-D-ribosyl)imidazole-4-carboxamide(2-) in the cytoplasm. IMP cyclohydrolase (EC 2.1.2.3, 3.5.4.10), encoded by HGNC:794.
- 10-formyltetrahydrofolate(2-) + N(1)-(5-phospho-D-ribosyl)glycinamide(1-) <=> N(2)-formyl-N(1)-(5-phospho-D-ribosyl)glycinamide(2-) + proton + (6S)-5,6,7,8-tetrahydrofolate(2-) in the cytoplasm. phosphoribosylglycinamide formyltransferase (EC 2.1.2.2), encoded by HGNC:4163.
- ATP(4-) + N(2)-formyl-N(1)-(5-phospho-D-ribosyl)glycinamide(2-) + L-glutamine + water => ADP(3-) + 2-formamido-N(1)-(5-O-phosphonato-D-ribosyl)acetamidine + L-glutamate(1-) + proton + hydrogenphosphate in the cytoplasm. phosphoribosylformylglycinamidine synthase (EC 6.3.5.3), encoded by HGNC:8863.
- ATP(4-) + glycine + 5-phospho-beta-D-ribosylaminium(1-) <=> ADP(3-) + N(1)-(5-phospho-D-ribosyl)glycinamide(1-) + proton + hydrogenphosphate in the cytoplasm. phosphoribosylglycinamide synthase (EC 6.3.4.13), encoded by HGNC:4163.
- ATP(4-) + L-glutamine + water + UTP(4-) => ADP(3-) + CTP(4-) + L-glutamate(1-) + 2 proton + hydrogenphosphate in the cytoplasm. CTP synthase (glutamine) (EC 6.3.4.2), encoded by HGNC:2519 or HGNC:2520.
- L-glutamine + water + 5-O-phosphonato-alpha-D-ribofuranosyl diphosphate(5-) => L-glutamate(1-) + diphosphate(3-) + 5-phospho-beta-D-ribosylaminium(1-) in the cytoplasm. glutamine phosphoribosyldiphosphate amidotransferase (EC 2.4.2.14), encoded by HGNC:9238.
- GMP(2-) + 2 proton + NADPH(4-) => IMP(2-) + NADP(3-) + ammonium in the cytoplasm. GMP reductase (EC 1.7.1.7), encoded by HGNC:4376 or HGNC:4377 or HGNC:4377 or HGNC:4377.
- L-aspartate(1-) + GTP(4-) + IMP(2-) => N(6)-(1,2-dicarboxylatoethyl)-AMP(4-) + GDP(3-) + 2 proton + hydrogenphosphate in the cytoplasm. adenylosuccinate synthase (EC 6.3.4.4), encoded by HGNC:20093 or HGNC:292.
- water + IMP(2-) + NAD(1-) => proton + NADH(2-) + 5'-xanthylate(2-) in the cytoplasm. IMP dehydrogenase (EC 1.1.1.205), encoded by HGNC:6052 or HGNC:6053.

Genes: HGNC:20093, HGNC:292, HGNC:794, HGNC:2519, HGNC:2520, HGNC:4163, HGNC:9238, HGNC:4376, HGNC:4377, HGNC:6052, HGNC:6053, HGNC:8863